Pathway: Metabolic pathways - Chloroherpeton thalassium (part 4 of 6)
KEGG pathway cts01100
Organism: Chloroherpeton thalassium (Prokaryotes > Bacteria > Chlorobiota > Chloroherpeton)
Projected from a reference pathway through KEGG orthologs, so not all of it need apply to this organism.

Thiamine biosynthesis, prokaryotes, AIR (+ DXP/glycine) => TMP/TPP (module M00895, partly present)
8. 4-Amino-5-hydroxymethyl-2-methylpyrimidine diphosphate + 2-(2-Carboxy-4-methylthiazol-5-yl)ethyl phosphate <=> Thiamin monophosphate. 4-Amino-5-hydroxymethyl-2-methylpyrimidine diphosphate + 2-(2-Carboxy-4-methylthiazol-5-yl)ethyl phosphate <=> Thiamin monophosphate + Diphosphate + CO2 (R10712, EC 2.5.1.3). Catalysed by thiamine-phosphate pyrophosphorylase: Ctha_2042, Ctha_2043.
9. Thiamin monophosphate <=> Thiamin diphosphate. ATP + Thiamin monophosphate <=> ADP + Thiamin diphosphate (R00617, EC 2.7.4.16). Catalysed by thiamine-monophosphate kinase: Ctha_1228.

UDP-MurNAc biosynthesis, Fru-6P => UDP-MurNAc (module M00995, partly present)
1. D-Fructose 6-phosphate <=> D-Glucosamine 6-phosphate. L-Glutamine + D-Fructose 6-phosphate <=> L-Glutamate + D-Glucosamine 6-phosphate (R00768, EC 2.6.1.16). Catalysed by glutamine---fructose-6-phosphate transaminase (isomerizing): Ctha_0544.
2. D-Glucosamine 6-phosphate <=> alpha-D-Glucosamine 1-phosphate. Reaction R02060. No gene is listed for this step.
3. alpha-D-Glucosamine 1-phosphate <=> N-Acetyl-alpha-D-glucosamine 1-phosphate. Reaction R05332. No gene is listed for this step.
4. N-Acetyl-alpha-D-glucosamine 1-phosphate <=> UDP-N-acetyl-alpha-D-glucosamine. UTP + N-Acetyl-alpha-D-glucosamine 1-phosphate <=> Diphosphate + UDP-N-acetyl-alpha-D-glucosamine (R00416, EC 2.7.7.23). Catalysed by UDP-N-acetylglucosamine pyrophosphorylase: Ctha_1793.
5. UDP-N-acetyl-alpha-D-glucosamine <=> UDP-N-acetyl-3-(1-carboxyvinyl)-D-glucosamine. Phosphoenolpyruvate + UDP-N-acetyl-alpha-D-glucosamine <=> UDP-N-acetyl-3-(1-carboxyvinyl)-D-glucosamine + Orthophosphate (R00660, EC 2.5.1.7). Catalysed by UDP-N-acetylglucosamine 1-carboxyvinyltransferase: Ctha_2436.
6. UDP-N-acetyl-3-(1-carboxyvinyl)-D-glucosamine <=> UDP-N-acetylmuramate. UDP-N-acetylmuramate + NAD+ <=> UDP-N-acetyl-3-(1-carboxyvinyl)-D-glucosamine + NADH + H+ (R03191, EC 1.3.1.98). Catalysed by UDP-N-acetylmuramate dehydrogenase: Ctha_0836. Alternatively: UDP-N-acetylmuramate + NADP+ <=> UDP-N-acetyl-3-(1-carboxyvinyl)-D-glucosamine + NADPH + H+ (R03192, EC 1.3.1.98). Catalysed by UDP-N-acetylmuramate dehydrogenase: Ctha_0836.

Pantothenate biosynthesis, valine/L-aspartate => pantothenate (module M00119, partly present)
1. L-Valine <=> 3-Methyl-2-oxobutanoic acid. Reaction R01214 (Ctha_0332), as in step 5 of module M00019.
2. 3-Methyl-2-oxobutanoic acid <=> 2-Dehydropantoate. 5,10-Methylenetetrahydrofolate + 3-Methyl-2-oxobutanoic acid + H2O <=> Tetrahydrofolate + 2-Dehydropantoate (R01226, EC 2.1.2.11). Catalysed by 3-methyl-2-oxobutanoate hydroxymethyltransferase: Ctha_0205.
3. 2-Dehydropantoate <=> (R)-Pantoate. Reaction R02472. No gene is listed for this step.
4. New starting compound: L-Aspartate <=> beta-Alanine. L-Aspartate <=> beta-Alanine + CO2 (R00489, EC 4.1.1.11). Catalysed by aspartate 1-decarboxylase: Ctha_1794.
5. (R)-Pantoate + beta-Alanine <=> Pantothenate. ATP + (R)-Pantoate + beta-Alanine <=> AMP + Diphosphate + Pantothenate (R02473, EC 6.3.2.1). Catalysed by pantoate--beta-alanine ligase: Ctha_0033.

Pyridoxal phosphate biosynthesis, erythrose-4P => pyridoxal-P (module M00124, partly present)
1. D-Erythrose 4-phosphate <=> 4-Phospho-D-erythronate. Reaction R01825. No gene is listed for this step.
2. 4-Phospho-D-erythronate <=> 2-Oxo-3-hydroxy-4-phosphobutanoate. Reaction R04210. No gene is listed for this step.
3. 2-Oxo-3-hydroxy-4-phosphobutanoate <=> O-Phospho-4-hydroxy-L-threonine. Reaction R05085. No gene is listed for this step.
4. O-Phospho-4-hydroxy-L-threonine <=> 2-Amino-3-oxo-4-phosphonooxybutyrate. O-Phospho-4-hydroxy-L-threonine + NAD+ <=> 2-Amino-3-oxo-4-phosphonooxybutyrate + NADH + H+ (R05681, EC 1.1.1.262). Catalysed by 4-hydroxythreonine-4-phosphate dehydrogenase: Ctha_0568.
5. 2-Amino-3-oxo-4-phosphonooxybutyrate <=> 3-Amino-2-oxopropyl phosphate. 2-Amino-3-oxo-4-phosphonooxybutyrate <=> 3-Amino-2-oxopropyl phosphate + CO2 (R07406, EC 1.1.1.262). Catalysed by 4-hydroxythreonine-4-phosphate dehydrogenase: Ctha_0568.
6. 3-Amino-2-oxopropyl phosphate <=> Pyridoxine phosphate. 3-Amino-2-oxopropyl phosphate + 1-Deoxy-D-xylulose 5-phosphate <=> Pyridoxine phosphate + Orthophosphate + 2 H2O (R05838, EC 2.6.99.2). Catalysed by pyridoxine 5-phosphate synthase: Ctha_1842.
7. Pyridoxine phosphate <=> Pyridoxal phosphate. Pyridoxine phosphate + Oxygen <=> Hydrogen peroxide + Pyridoxal phosphate (R00278, EC 1.4.3.5). Catalysed by pyridoxamine 5'-phosphate oxidase: Ctha_0608.

Adenine ribonucleotide degradation, AMP => Urate (module M00958, partly present)
1. AMP <=> IMP. Reaction R00181. No gene is listed for this step.
2. IMP <=> Inosine. IMP + H2O <=> Inosine + Orthophosphate (R01126, EC 3.1.3.5). Catalysed by 5'/3'-nucleotidase: Ctha_1140; 2',3'-cyclic-nucleotide 2'-phosphodiesterase / 3'-nucleotidase / 5'-nucleotidase: Ctha_0342.
3. From the substrate of step 1: AMP <=> Adenosine. AMP + H2O <=> Adenosine + Orthophosphate (R00183, EC 3.1.3.5). Catalysed by 5'/3'-nucleotidase: Ctha_1140; 2',3'-cyclic-nucleotide 2'-phosphodiesterase / 3'-nucleotidase / 5'-nucleotidase: Ctha_0342.
4. Adenosine <=> Inosine. Adenosine + H2O <=> Inosine + Ammonia (R01560, EC 3.5.4.4). Catalysed by adenosine deaminase: Ctha_0358; purine-nucleoside/S-methyl-5'-thioadenosine phosphorylase / adenosine deaminase: Ctha_1637.
5. Inosine <=> Hypoxanthine. Inosine + Orthophosphate <=> Hypoxanthine + alpha-D-Ribose 1-phosphate (R01863, EC 2.4.2.1). Catalysed by purine-nucleoside phosphorylase: Ctha_0253, Ctha_0660; purine-nucleoside/S-methyl-5'-thioadenosine phosphorylase / adenosine deaminase: Ctha_1637.
6. Hypoxanthine <=> Xanthine. Reaction R01768 or R01769. No gene is listed for this step.
7. Xanthine <=> Urate. Reaction R02103 or R02107. No gene is listed for this step.

C1-unit interconversion, prokaryotes (module M00140, partly present)
1. Tetrahydrofolate <=> 5,10-Methylenetetrahydrofolate. 5,10-Methylenetetrahydrofolate + Glycine + H2O <=> Tetrahydrofolate + L-Serine (R00945, EC 2.1.2.1). Catalysed by glycine hydroxymethyltransferase: Ctha_1957.
2. 5,10-Methylenetetrahydrofolate <=> 5,10-Methenyltetrahydrofolate. 5,10-Methylenetetrahydrofolate + NADP+ <=> 5,10-Methenyltetrahydrofolate + NADPH (R01220, EC 1.5.1.5). Catalysed by methylenetetrahydrofolate dehydrogenase (NADP+) / methenyltetrahydrofolate cyclohydrolase: Ctha_0449.
3. 5,10-Methenyltetrahydrofolate <=> 10-Formyltetrahydrofolate. 5,10-Methenyltetrahydrofolate + H2O <=> 10-Formyltetrahydrofolate + H+ (R01655, EC 3.5.4.9). Catalysed by methylenetetrahydrofolate dehydrogenase (NADP+) / methenyltetrahydrofolate cyclohydrolase: Ctha_0449.
4. 10-Formyltetrahydrofolate <=> Tetrahydrofolate. Reaction R00943. No gene is listed for this step.

Biotin biosynthesis, pimeloyl-ACP/CoA => biotin (module M00123, partly present)
1. Pimeloyl-[acyl-carrier protein] <=> 8-Amino-7-oxononanoate. Pimeloyl-[acyl-carrier protein] + L-Alanine <=> 8-Amino-7-oxononanoate + Acyl-carrier protein + CO2 (R10124, EC 2.3.1.47). Catalysed by 8-amino-7-oxononanoate synthase: Ctha_0219.
2. New starting compound: Pimeloyl-CoA <=> 8-Amino-7-oxononanoate. Pimeloyl-CoA + L-Alanine <=> 8-Amino-7-oxononanoate + CoA + CO2 (R03210, EC 2.3.1.47). Catalysed by 8-amino-7-oxononanoate synthase: Ctha_0219.
3. 8-Amino-7-oxononanoate <=> 7,8-Diaminononanoate. Reaction R03231. No gene is listed for this step.
4. 7,8-Diaminononanoate <=> Dethiobiotin. Reaction R03182. No gene is listed for this step.
5. Dethiobiotin <=> Biotin. Dethiobiotin + Sulfur donor + 2 S-Adenosyl-L-methionine + 2 e- + 2 H+ <=> Biotin + 2 L-Methionine + 2 5'-Deoxyadenosine (R01078, EC 2.8.1.6). Catalysed by biotin synthase: Ctha_0745.

Propanoyl-CoA metabolism, propanoyl-CoA => succinyl-CoA (module M00741, partly present)
1. Propanoyl-CoA <=> (S)-Methylmalonyl-CoA. ATP + Propanoyl-CoA + HCO3- <=> ADP + Orthophosphate + (S)-Methylmalonyl-CoA (R01859, EC 6.4.1.3). Catalysed by propionyl-CoA carboxylase alpha subunit: Ctha_2638.
2. (S)-Methylmalonyl-CoA <=> (R)-Methylmalonyl-CoA. (R)-Methylmalonyl-CoA <=> (S)-Methylmalonyl-CoA (R02765, EC 5.1.99.1). Catalysed by methylmalonyl-CoA/ethylmalonyl-CoA epimerase: Ctha_0589.
3. (R)-Methylmalonyl-CoA <=> Succinyl-CoA (R00833, EC 5.4.99.2). Catalysed by methylmalonyl-CoA mutase: Ctha_0849, Ctha_0850.

Isoleucine biosynthesis, pyruvate => 2-oxobutanoate (module M00535, partly present)
1. Pyruvate <=> (R)-2-Methylmalate. Reaction R07399. No gene is listed for this step.
2. (R)-2-Methylmalate <=> 2-Methylmaleate. (R)-2-Methylmalate <=> 2-Methylmaleate + H2O (R03896, EC 4.2.1.35). Catalysed by 3-isopropylmalate/(R)-2-methylmalate dehydratase large subunit: Ctha_1626; 3-isopropylmalate/(R)-2-methylmalate dehydratase small subunit: Ctha_1625.
3. 2-Methylmaleate <=> D-erythro-3-Methylmalate. 2-Methylmaleate + H2O <=> D-erythro-3-Methylmalate (R03898, EC 4.2.1.35). Catalysed by 3-isopropylmalate/(R)-2-methylmalate dehydratase large subunit: Ctha_1626; 3-isopropylmalate/(R)-2-methylmalate dehydratase small subunit: Ctha_1625.
4. D-erythro-3-Methylmalate <=> 2-Oxobutanoate. 2-Oxobutanoate + CO2 + NADH + H+ <=> D-erythro-3-Methylmalate + NAD+ (R00994, EC 1.1.1.85). Catalysed by 3-isopropylmalate dehydrogenase: Ctha_1628.

Proline metabolism (module M00972, partly present)
1. L-Ornithine <=> L-Glutamate 5-semialdehyde. Reaction R00667. No gene is listed for this step.
2. L-Glutamate 5-semialdehyde <=> (S)-1-Pyrroline-5-carboxylate. L-Glutamate 5-semialdehyde <=> (S)-1-Pyrroline-5-carboxylate + H2O (R03314). Non-enzymatic.
3. (S)-1-Pyrroline-5-carboxylate <=> L-Proline. L-Proline + NAD+ <=> (S)-1-Pyrroline-5-carboxylate + NADH + H+ (R01248, EC 1.5.1.2). Catalysed by pyrroline-5-carboxylate reductase: Ctha_2593. Alternatively: Reaction R01251 (Ctha_2593), as in step 4 of module M00015.
4. L-Proline <=> (S)-1-Pyrroline-5-carboxylate. L-Proline + Quinone <=> (S)-1-Pyrroline-5-carboxylate + Hydroquinone (R01253, EC 1.5.5.2). Catalysed by proline dehydrogenase: Ctha_1603.

Serine biosynthesis, glycerate-3P => serine (module M00020, partly present)
1. 3-Phospho-D-glycerate <=> 3-Phosphonooxypyruvate. 3-Phospho-D-glycerate + NAD+ <=> 3-Phosphonooxypyruvate + NADH + H+ (R01513, EC 1.1.1.95). Catalysed by D-3-phosphoglycerate dehydrogenase / 2-oxoglutarate reductase: Ctha_0221.
2. 3-Phosphonooxypyruvate <=> O-Phospho-L-serine. Reaction R04173. No gene is listed for this step.
3. O-Phospho-L-serine <=> L-Serine. O-Phospho-L-serine + H2O <=> L-Serine + Orthophosphate (R00582, EC 3.1.3.3). Catalysed by phosphoserine phosphatase: Ctha_0041.

Methionine degradation (module M00035, partly present)
1. L-Methionine <=> S-Adenosyl-L-methionine. Orthophosphate + Diphosphate + S-Adenosyl-L-methionine <=> ATP + L-Methionine + H2O (R00177, EC 2.5.1.6). Catalysed by S-adenosylmethionine synthetase: Ctha_1913.
2. S-Adenosyl-L-methionine <=> S-Adenosyl-L-homocysteine. Reaction R04858. No gene is listed for this step.
3. S-Adenosyl-L-homocysteine <=> L-Homocysteine. S-Adenosyl-L-homocysteine + H2O <=> Adenosine + L-Homocysteine (R00192, EC 3.13.2.1). Catalysed by adenosylhomocysteinase: Ctha_1914.
4. L-Serine + L-Homocysteine <=> L-Cystathionine. Reaction R01290. No gene is listed for this step.

Polyamine biosynthesis, arginine => agmatine => putrescine => spermidine (module M00133, partly present)
1. L-Arginine <=> Agmatine. L-Arginine <=> Agmatine + CO2 (R00566, EC 4.1.1.19). Catalysed by arginine decarboxylase: Ctha_2304.
2. Agmatine <=> Putrescine. Reaction R01157. No gene is listed for this step.
3. New starting compound: S-Adenosyl-L-methionine <=> S-Adenosylmethioninamine. Reaction R00178. No gene is listed for this step.
4. S-Adenosylmethioninamine + Putrescine <=> Spermidine. S-Adenosylmethioninamine + Putrescine <=> 5'-Methylthioadenosine + Spermidine (R01920, EC 2.5.1.16). Catalysed by spermidine synthase: Ctha_1184, Ctha_1471.

Guanine ribonucleotide degradation, GMP => Urate (module M00959, partly present)
1. GMP <=> Guanosine. GMP + H2O <=> Guanosine + Orthophosphate (R01227, EC 3.1.3.5). Catalysed by 5'/3'-nucleotidase: Ctha_1140; 2',3'-cyclic-nucleotide 2'-phosphodiesterase / 3'-nucleotidase / 5'-nucleotidase: Ctha_0342.
2. Guanosine <=> Guanine. Guanosine + Orthophosphate <=> Guanine + alpha-D-Ribose 1-phosphate (R02147, EC 2.4.2.1). Catalysed by purine-nucleoside phosphorylase: Ctha_0253, Ctha_0660; purine-nucleoside/S-methyl-5'-thioadenosine phosphorylase / adenosine deaminase: Ctha_1637.
3. Guanine <=> Xanthine. Reaction R01676. No gene is listed for this step.
4. Xanthine <=> Urate. Reaction R02103 or R02107. No gene is listed for this step.

GDP-DDmanHep biosynthesis, sedoheptulose-7P => GDP-DDmanHep (module M01028, partly present)
1. Sedoheptulose 7-phosphate <=> D-glycero-alpha-D-manno-Heptose 7-phosphate (R09769, EC 5.3.1.28). Catalysed by D-sedoheptulose 7-phosphate isomerase: Ctha_0808.
2. D-glycero-alpha-D-manno-Heptose 7-phosphate <=> D-glycero-alpha-D-manno-Heptose 1,7-bisphosphate. Reaction R09770. No gene is listed for this step.
3. D-glycero-alpha-D-manno-Heptose 1,7-bisphosphate <=> D-glycero-alpha-D-manno-Heptose 1-phosphate. D-glycero-alpha-D-manno-Heptose 1,7-bisphosphate + H2O <=> D-glycero-alpha-D-manno-Heptose 1-phosphate + Orthophosphate (R09771, EC 3.1.3.83). Catalysed by D-glycero-D-manno-heptose 1,7-bisphosphate phosphatase: Ctha_1673.
4. D-glycero-alpha-D-manno-Heptose 1-phosphate <=> GDP-D-glycero-alpha-D-manno-heptose. Reaction R09772. No gene is listed for this step.

Zeaxanthin biosynthesis, lycopene => beta-carotene => zeaxanthin (module M01045, partly present)
1. Lycopene <=> gamma-Carotene (R05341, EC 5.5.1.19). Catalysed by lycopene cyclase CruA: Ctha_0083.
2. gamma-Carotene <=> beta-Carotene (R03824, EC 5.5.1.19). Catalysed by lycopene cyclase CruA: Ctha_0083.
3. beta-Carotene => beta-Cryptoxanthin. Reaction R07558. No gene is listed for this step.
4. beta-Cryptoxanthin => Zeaxanthin. Reaction R07559. No gene is listed for this step.

Further reactions
3-Hydroxypropanoate <=> 3-Hydroxypropionyl-CoA. 3-Hydroxypropionyl-CoA + Diphosphate + AMP <=> 3-Hydroxypropanoate + CoA + ATP (R09286, EC 6.2.1.36). Catalysed by acrylyl-CoA reductase (NADPH) / 3-hydroxypropionyl-CoA dehydratase / 3-hydroxypropionyl-CoA synthetase: Ctha_1050.
3-Hydroxypropionyl-CoA <=> Propenoyl-CoA. 3-Hydroxypropionyl-CoA <=> Propenoyl-CoA + H2O (R03045, EC 4.2.1.116). Catalysed by acrylyl-CoA reductase (NADPH) / 3-hydroxypropionyl-CoA dehydratase / 3-hydroxypropionyl-CoA synthetase: Ctha_1050.
Propenoyl-CoA <=> Propanoyl-CoA. Propanoyl-CoA + NADP+ <=> Propenoyl-CoA + NADPH + H+ (R00919, EC 1.3.1.84, 1.3.1.-). Catalysed by acrylyl-CoA reductase (NADPH) / 3-hydroxypropionyl-CoA dehydratase / 3-hydroxypropionyl-CoA synthetase: Ctha_1050; acrylyl-CoA reductase (NADPH): Ctha_1133.
4-Hydroxy-2-oxopentanoate <=> Pyruvate + Acetaldehyde. Acetaldehyde + Pyruvate <=> 4-Hydroxy-2-oxopentanoate (R00750, EC 4.1.3.39). Catalysed by 4-hydroxy 2-oxovalerate aldolase: Ctha_2137.
Acetaldehyde <=> Acetyl-CoA. Acetaldehyde + CoA + NAD+ <=> Acetyl-CoA + NADH + H+ (R00228, EC 1.2.1.10). Catalysed by acetaldehyde dehydrogenase (acetylating): Ctha_1060.
2-Oxoglutarate + Acetyl-CoA <=> (R)-2-Hydroxybutane-1,2,4-tricarboxylate. Acetyl-CoA + H2O + 2-Oxoglutarate <=> (R)-2-Hydroxybutane-1,2,4-tricarboxylate + CoA (R00271, EC 2.3.3.14). Catalysed by homocitrate synthase NifV: Ctha_1654.
(2S)-Ethylmalonyl-CoA <=> (2R)-Ethylmalonyl-CoA (R09979, EC 5.1.99.1). Catalysed by methylmalonyl-CoA/ethylmalonyl-CoA epimerase: Ctha_0589.
2-Oxoglutarate <=> L-Glutamate. L-Glutamate + NADP+ + H2O <=> 2-Oxoglutarate + Ammonia + NADPH + H+ (R00248, EC 1.4.1.13, 1.4.1.3). Catalysed by glutamate dehydrogenase (NAD(P)+): Ctha_0350; glutamate synthase (NADPH) large chain: Ctha_2166; glutamate synthase (NADPH) small chain: Ctha_1864, Ctha_2167.
5'-Methylthioadenosine <=> S-Methyl-5-thio-D-ribose 1-phosphate. 5'-Methylthioadenosine + Orthophosphate <=> Adenine + S-Methyl-5-thio-D-ribose 1-phosphate (R01402, EC 2.4.2.28). Catalysed by purine-nucleoside/S-methyl-5'-thioadenosine phosphorylase / adenosine deaminase: Ctha_1637.
S-Methyl-5-thio-D-ribose 1-phosphate <=> S-Methyl-5-thio-D-ribulose 1-phosphate (R04420, EC 5.3.1.23). Catalysed by methylthioribose-1-phosphate isomerase: Ctha_0640.
Uroporphyrinogen III <=> Precorrin 2. 2 S-Adenosyl-L-methionine + Uroporphyrinogen III <=> 2 S-Adenosyl-L-homocysteine + Precorrin 2 (R03194, EC 2.1.1.107). Catalysed by uroporphyrin-III C-methyltransferase: Ctha_0952, Ctha_2224.
Sirohydrochlorin <=> Cobalt-sirohydrochlorin. Sirohydrochlorin + Cobalt ion <=> Cobalt-sirohydrochlorin + 2 H+ (R05807, EC 4.99.1.3). Catalysed by sirohydrochlorin cobaltochelatase: Ctha_2223.
Cobalt-sirohydrochlorin <=> Cobalt-factor III. Cobalt-sirohydrochlorin + S-Adenosyl-L-methionine <=> Cobalt-factor III + S-Adenosyl-L-homocysteine (R05808, EC 2.1.1.151). Catalysed by precorrin-2/cobalt-factor-2 C20-methyltransferase: Ctha_2221.
Cobalt-precorrin 5B <=> Cobalt-precorrin 6. Cobalt-precorrin 5B + S-Adenosyl-L-methionine <=> Cobalt-precorrin 6 + S-Adenosyl-L-homocysteine (R07773, EC 2.1.1.195). Catalysed by cobalt-precorrin-5B (C1)-methyltransferase: Ctha_2212.
Cobalt-precorrin 6 <=> Cobalt-dihydro-precorrin 6. Cobalt-precorrin 6 + NADH + H+ <=> Cobalt-dihydro-precorrin 6 + NAD+ (R05812, EC 1.3.1.106). Catalysed by precorrin-6A/cobalt-precorrin-6A reductase: Ctha_2214.
Cobalt-dihydro-precorrin 6 <=> Cobalt-precorrin 7. Cobalt-dihydro-precorrin 6 + S-Adenosyl-L-methionine <=> Cobalt-precorrin 7 + S-Adenosyl-L-homocysteine + CO2 (R07774, EC 2.1.1.196). Catalysed by precorrin-6B C5,15-methyltransferase / cobalt-precorrin-6B C5,C15-methyltransferase: Ctha_2217.
Cobalt-precorrin 7 <=> Cobalt-precorrin 8. Cobalt-precorrin 7 + S-Adenosyl-L-methionine <=> Cobalt-precorrin 8 + S-Adenosyl-L-homocysteine (R07775, EC 2.1.1.289). Catalysed by precorrin-6B C5,15-methyltransferase / cobalt-precorrin-6B C5,C15-methyltransferase: Ctha_2217.
Cobyrinate <=> Cob(II)yrinate a,c diamide. Cobyrinate + 2 L-Glutamine + 2 ATP + 2 H2O <=> Cob(II)yrinate a,c diamide + 2 L-Glutamate + 2 ADP + 2 Orthophosphate (R05815, EC 6.3.5.11). Catalysed by cobyrinic acid a,c-diamide synthase: Ctha_0796.
5-Oxopentanoate <=> Glutarate. 5-Oxopentanoate + NAD+ + H2O <=> Glutarate + NADH + H+ (R02401, EC 1.2.1.20). Catalysed by succinate-semialdehyde dehydrogenase / glutarate-semialdehyde dehydrogenase: Ctha_2316.
(S)-2-Hydroxyglutarate <=> 2-Oxoglutarate. (S)-2-Hydroxyglutarate + Quinone <=> 2-Oxoglutarate + Hydroquinone (R12217, EC 1.1.5.13). Catalysed by (S)-2-hydroxyglutarate dehydrogenase: Ctha_0218.
L-Lysine <=> D-Lysine (R00460, EC 5.1.1.10). Catalysed by amino-acid racemase: Ctha_1448.
Precorrin 2 <=> Precorrin 3A. S-Adenosyl-L-methionine + Precorrin 2 <=> S-Adenosyl-L-homocysteine + Precorrin 3A + H+ (R03948, EC 2.1.1.130). Catalysed by precorrin-2/cobalt-factor-2 C20-methyltransferase: Ctha_2221.
Precorrin 6X <=> Precorrin 6Y. Precorrin 6Y + NADP+ <=> Precorrin 6X + NADPH + H+ (R05150, EC 1.3.1.54). Catalysed by precorrin-6A/cobalt-precorrin-6A reductase: Ctha_2214.
Precorrin 6Y <=> Precorrin 8X. 2 S-Adenosyl-L-methionine + Precorrin 6Y <=> 2 S-Adenosyl-L-homocysteine + Precorrin 8X + CO2 (R05149, EC 2.1.1.132). Catalysed by precorrin-6B C5,15-methyltransferase / cobalt-precorrin-6B C5,C15-methyltransferase: Ctha_2217.
Hydrogenobyrinate <=> Hydrogenobyrinate a,c diamide. Hydrogenobyrinate + 2 L-Glutamine + 2 ATP + 2 H2O <=> Hydrogenobyrinate a,c diamide + 2 Orthophosphate + 2 L-Glutamate + 2 ADP (R05224, EC 6.3.5.9). Catalysed by cobyrinic acid a,c-diamide synthase: Ctha_0796.
Hydrogenobyrinate a,c diamide <=> Cob(II)yrinate a,c diamide. Hydrogenobyrinate a,c diamide + Cobalt ion + ATP + H2O <=> Cob(II)yrinate a,c diamide + Orthophosphate + ADP + H+ (R05227, EC 6.6.1.2). Catalysed by cobaltochelatase CobN: Ctha_2441, Ctha_2445.
D-Glycerate <=> 2-Phospho-D-glycerate. D-Glycerate + ATP <=> 2-Phospho-D-glycerate + ADP (R08572, EC 2.7.1.165). Catalysed by glycerate 2-kinase: Ctha_2673.
alpha-D-Glucose 6-phosphate <=> beta-D-Glucose 6-phosphate (R02739, EC 5.3.1.9). Catalysed by glucose-6-phosphate isomerase: Ctha_1613; glucose/mannose-6-phosphate isomerase: Ctha_2473.
D-Ribulose 1,5-bisphosphate <=> 2-Phosphoglycolate + 3-Phospho-D-glycerate. D-Ribulose 1,5-bisphosphate + Oxygen <=> 3-Phospho-D-glycerate + 2-Phosphoglycolate (R03140, EC 4.1.1.39). Catalysed by ribulose-bisphosphate carboxylase large chain: Ctha_1707.
2-Phosphoglycolate <=> Glycolate. 2-Phosphoglycolate + H2O <=> Glycolate + Orthophosphate (R01334, EC 3.1.3.18). Catalysed by phosphoglycolate phosphatase: Ctha_0075, Ctha_1644.
Uridine <=> alpha-D-Ribose 1-phosphate. Uridine + Orthophosphate <=> Uracil + alpha-D-Ribose 1-phosphate (R01876, EC 2.4.2.2). Catalysed by pyrimidine-nucleoside phosphorylase: Ctha_0612.
D-Ribulose 1-phosphate <=> Glycerone phosphate. D-Ribulose 1-phosphate <=> Glycerone phosphate + Glycolaldehyde (R12696, EC 4.1.2.17). Catalysed by L-fuculose-phosphate aldolase: Ctha_0034.
2-Methoxy-6-all-trans-polyprenyl-1,4-benzoquinol <=> 5-Methoxy-2-methyl-3-(all-trans-polyprenyl)benzene-1,4-diol. S-Adenosyl-L-methionine + 2-Methoxy-6-all-trans-polyprenyl-1,4-benzoquinol <=> S-Adenosyl-L-homocysteine + 5-Methoxy-2-methyl-3-(all-trans-polyprenyl)benzene-1,4-diol (R09737, EC 2.1.1.201). Catalysed by demethylmenaquinone methyltransferase / 2-methoxy-6-polyprenyl-1,4-benzoquinol methylase: Ctha_1879.
(3S)-3-Hydroxyadipyl-CoA <=> 3-Oxoadipyl-CoA. (3S)-3-Hydroxyadipyl-CoA + NAD+ <=> 3-Oxoadipyl-CoA + NADH + H+ (R06941, EC 1.1.1.157). Catalysed by 3-hydroxybutyryl-CoA dehydrogenase: Ctha_0088.
Coproporphyrinogen III <=> Coproporphyrin III. Coproporphyrinogen III + 3 Oxygen <=> Coproporphyrin III + 3 Hydrogen peroxide (R04178, EC 1.3.3.15). Catalysed by protoporphyrinogen/coproporphyrinogen III oxidase: Ctha_2411.
(Z)-But-2-ene-1,2,3-tricarboxylate <=> (2S,3R)-3-Hydroxybutane-1,2,3-tricarboxylate. (2S,3R)-3-Hydroxybutane-1,2,3-tricarboxylate <=> (Z)-But-2-ene-1,2,3-tricarboxylate + H2O (R04425, EC 4.2.1.99). Catalysed by aconitate hydratase A / 2-methylisocitrate dehydratase: Ctha_2453.
L-Leucine <=> 4-Methyl-2-oxopentanoate. L-Leucine + 2-Oxoglutarate <=> 4-Methyl-2-oxopentanoate + L-Glutamate (R01090, EC 2.6.1.42). Catalysed by branched-chain amino acid aminotransferase: Ctha_0332.
4-Methyl-2-oxopentanoate + Thiamin diphosphate <=> 3-Methyl-1-hydroxybutyl-ThPP + CO2 (R07601, EC 1.2.4.4). Catalysed by 2-oxoisovalerate dehydrogenase E1 component: Ctha_0429, Ctha_2297.
3-Methyl-1-hydroxybutyl-ThPP + Enzyme N6-(lipoyl)lysine <=> [Dihydrolipoyllysine-residue (2-methylpropanoyl)transferase] S-(3-methylbutanoyl)dihydrolipoyllysine + Thiamin diphosphate (R07602, EC 1.2.4.4). Catalysed by 2-oxoisovalerate dehydrogenase E1 component: Ctha_0429, Ctha_2297.
Oxaloacetate <=> L-Aspartate. L-Aspartate + 2-Oxoglutarate <=> Oxaloacetate + L-Glutamate (R00355, EC 2.6.1.1). Catalysed by aspartate aminotransferase: Ctha_1198.
Pyruvate <=> L-Alanine. L-Alanine + 2-Oxoglutarate <=> Pyruvate + L-Glutamate (R00258, EC 2.6.1.2). Catalysed by alanine-synthesizing transaminase: Ctha_0661.
Coenzyme M 7-mercaptoheptanoylthreonine-phosphate heterodisulfide <=> Coenzyme B + Coenzyme M. Coenzyme B + Coenzyme M + 2 Oxidized ferredoxin <=> Coenzyme M 7-mercaptoheptanoylthreonine-phosphate heterodisulfide + 2 Reduced ferredoxin + 2 H+ (R11931, EC 1.8.7.3). Catalysed by heterodisulfide reductase subunit A2: Ctha_0136; heterodisulfide reductase subunit B2: Ctha_0137; heterodisulfide reductase subunit C2: Ctha_0138.
Coenzyme M 7-mercaptoheptanoylthreonine-phosphate heterodisulfide <=> Coenzyme B + Coenzyme M. Coenzyme B + Coenzyme M + 2 Coenzyme F420 + 2 Reduced ferredoxin + 2 H+ <=> Coenzyme M 7-mercaptoheptanoylthreonine-phosphate heterodisulfide + 2 Reduced coenzyme F420 + 2 Oxidized ferredoxin (R11928, EC 1.8.98.4). Catalysed by heterodisulfide reductase subunit A2: Ctha_0136; heterodisulfide reductase subunit B2: Ctha_0137; heterodisulfide reductase subunit C2: Ctha_0138.
Coenzyme M 7-mercaptoheptanoylthreonine-phosphate heterodisulfide <=> Coenzyme B + Coenzyme M. Coenzyme B + Coenzyme M + 2 Reduced ferredoxin + 2 H+ <=> Coenzyme M 7-mercaptoheptanoylthreonine-phosphate heterodisulfide + 2 Oxidized ferredoxin + 2 Hydrogen (R11943, EC 1.8.98.5). Catalysed by heterodisulfide reductase subunit A2: Ctha_0136; heterodisulfide reductase subunit B2: Ctha_0137; heterodisulfide reductase subunit C2: Ctha_0138.
Coenzyme M 7-mercaptoheptanoylthreonine-phosphate heterodisulfide <=> Coenzyme B + Coenzyme M. Coenzyme B + Coenzyme M + 2 Reduced ferredoxin + 2 CO2 + 2 H+ <=> Coenzyme M 7-mercaptoheptanoylthreonine-phosphate heterodisulfide + 2 Oxidized ferredoxin + 2 Formate (R11944, EC 1.8.98.6). Catalysed by heterodisulfide reductase subunit A2: Ctha_0136; heterodisulfide reductase subunit B2: Ctha_0137; heterodisulfide reductase subunit C2: Ctha_0138.
Anthraniloyl-CoA <=> 2-Methylquinolin-4-ol. Anthraniloyl-CoA + 2 Malonyl-CoA <=> 2-Methylquinolin-4-ol + 3 CO2 + 3 CoA (R12049, EC 2.3.1.-). Catalysed by acyl carrier protein: Ctha_0367, Ctha_1560.
Indoleglycerol phosphate <=> Indole. Indoleglycerol phosphate <=> Indole + D-Glyceraldehyde 3-phosphate (R02340, EC 4.2.1.20). Catalysed by tryptophan synthase alpha chain: Ctha_2525; tryptophan synthase beta chain: Ctha_0891, Ctha_1214.
Nitrogen <=> Ammonia. 16 ATP + Nitrogen + 8 Reduced ferredoxin + 8 H+ + 16 H2O <=> 16 Orthophosphate + 16 ADP + 8 Oxidized ferredoxin + 2 Ammonia + Hydrogen (R05185, EC 1.18.6.1). Catalysed by nitrogenase delta subunit: Ctha_1832; nitrogenase molybdenum-iron protein alpha chain: Ctha_1032, Ctha_1831; nitrogenase iron protein NifH: Ctha_1035, Ctha_1828; nitrogenase molybdenum-iron protein beta chain: Ctha_1031, Ctha_1833.
Acetate <=> Acetyl-CoA. ATP + Acetate + CoA <=> AMP + Diphosphate + Acetyl-CoA (R00235, EC 6.2.1.1). Catalysed by acetyl-CoA synthetase: Ctha_0229, Ctha_0461, Ctha_2157.
5,10-Methylenetetrahydrofolate <=> 5-Methyltetrahydrofolate. 5-Methyltetrahydrofolate + NAD+ <=> 5,10-Methylenetetrahydrofolate + NADH + H+ (R07168, EC 1.5.1.54). Catalysed by methylenetetrahydrofolate reductase (NADH): Ctha_0541.
Thiamin monophosphate <=> Thiamine. Thiamin monophosphate + H2O <=> Thiamine + Orthophosphate (R02135, EC 3.1.3.1, 3.1.3.100). Catalysed by alkaline phosphatase: Ctha_0687, Ctha_1961; ribosome biogenesis GTPase / thiamine phosphate phosphatase: Ctha_0773, Ctha_1541.
ADP-glucose <=> Amylose. ADP-glucose + Amylose <=> ADP + Amylose (R02421, EC 2.4.1.21). Catalysed by starch synthase: Ctha_0882, Ctha_1672.
Starch <=> Maltodextrin. Starch + n H2O <=> (n+1) Maltodextrin (R11261, EC 3.2.1.68). Catalysed by isoamylase: Ctha_2659.
N-Acetyl-D-mannosamine 6-phosphate <=> N-Acetylneuraminate 9-phosphate. N-Acetylneuraminate 9-phosphate + Orthophosphate <=> N-Acetyl-D-mannosamine 6-phosphate + Phosphoenolpyruvate + H2O (R04435, EC 2.5.1.56). Catalysed by N-acetylneuraminate synthase: Ctha_2574.
Lycopene <=> 1-Hydroxy-1,2-dihydrolycopene. Lycopene + H2O <=> 1-Hydroxy-1,2-dihydrolycopene (R07519, EC 4.2.1.131). Catalysed by carotenoid 1,2-hydratase: Ctha_1182.
Anhydrorhodovibrin <=> Rhodovibrin. Anhydrorhodovibrin + H2O <=> Rhodovibrin (R07522, EC 4.2.1.131). Catalysed by carotenoid 1,2-hydratase: Ctha_1182.
Ammonia <=> L-Glutamine. ATP + L-Glutamate + Ammonia <=> ADP + Orthophosphate + L-Glutamine (R00253, EC 6.3.1.2). Catalysed by glutamine synthetase: Ctha_0042.
(2R)-O-Phospho-3-sulfolactate <=> (2R)-3-Sulfolactate. (2R)-O-Phospho-3-sulfolactate + H2O <=> (2R)-3-Sulfolactate + Orthophosphate (R05789, EC 3.1.3.71). Catalysed by 2-phosphosulfolactate phosphatase: Ctha_0508.
(2R)-3-Sulfolactate <=> 3-Sulfopyruvate. (2R)-3-Sulfolactate + NAD+ <=> 3-Sulfopyruvate + NADH + H+ (R07136, EC 1.1.1.37). Catalysed by malate dehydrogenase: Ctha_0098.
L-Tyrosine <=> 3-(4-Hydroxyphenyl)pyruvate. L-Tyrosine + 2-Oxoglutarate <=> 3-(4-Hydroxyphenyl)pyruvate + L-Glutamate (R00734, EC 2.6.1.1, 2.6.1.9). Catalysed by aspartate aminotransferase: Ctha_1198; histidinol-phosphate aminotransferase: Ctha_0158.
Palmitoyl-CoA <=> 3-Dehydrosphinganine. Palmitoyl-CoA + L-Serine <=> 3-Dehydrosphinganine + CoA + CO2 (R01281, EC 2.3.1.50). Catalysed by serine palmitoyltransferase: Ctha_0219.
UDP-N-acetyl-alpha-D-glucosamine <=> UDP-N-acetyl-2-amino-2-deoxy-D-glucuronate. UDP-N-acetyl-alpha-D-glucosamine + 2 NAD+ + H2O <=> UDP-N-acetyl-2-amino-2-deoxy-D-glucuronate + 2 NADH + 2 H+ (R00421, EC 1.1.1.136). Catalysed by UDP-N-acetyl-D-glucosamine dehydrogenase: Ctha_1790.
UDP-2-acetamido-2-deoxy-alpha-D-ribo-hex-3-uluronate <=> UDP-2-acetamido-3-amino-2,3-dideoxy-alpha-D-glucuronate. UDP-2-acetamido-2-deoxy-alpha-D-ribo-hex-3-uluronate + L-Glutamate <=> UDP-2-acetamido-3-amino-2,3-dideoxy-alpha-D-glucuronate + 2-Oxoglutarate (R10141, EC 2.6.1.98). Catalysed by UDP-2-acetamido-2-deoxy-ribo-hexuluronate aminotransferase: Ctha_0570.
gamma-Carotene <=> 1'-Hydroxy-gamma-carotene. gamma-Carotene + H2O <=> 1'-Hydroxy-gamma-carotene (R07516, EC 4.2.1.131). Catalysed by carotenoid 1,2-hydratase: Ctha_1182.
1D-myo-Inositol 3-phosphate <=> myo-Inositol. 1D-myo-Inositol 3-phosphate + H2O <=> myo-Inositol + Orthophosphate (R01187, EC 3.1.3.25). Catalysed by myo-inositol-1(or 4)-monophosphatase: Ctha_0496.
UDP-alpha-D-galactose <=> UDP-glucose. UDP-glucose <=> UDP-alpha-D-galactose (R00291, EC 5.1.3.2). Catalysed by UDP-glucose 4-epimerase: Ctha_0049.
1-Acyl-sn-glycerol 3-phosphate <=> Phosphatidate. Phosphatidate + CoA <=> 1-Acyl-sn-glycerol 3-phosphate + Acyl-CoA (R02241, EC 2.3.1.51). Catalysed by 1-acyl-sn-glycerol-3-phosphate acyltransferase: Ctha_1070, Ctha_1525.
1,6-Anhydro-N-acetyl-beta-muramate <=> N-Acetylmuramic acid 6-phosphate. ATP + 1,6-Anhydro-N-acetyl-beta-muramate + H2O <=> ADP + N-Acetylmuramic acid 6-phosphate (R12755, EC 2.7.1.170). Catalysed by anhydro-N-acetylmuramic acid kinase: Ctha_0868.
Prephenate <=> Phenylpyruvate. Prephenate <=> Phenylpyruvate + H2O + CO2 (R01373, EC 4.2.1.51). Catalysed by prephenate dehydratase: Ctha_1785.
Phenylpyruvate <=> L-Phenylalanine. L-Phenylalanine + 2-Oxoglutarate <=> Phenylpyruvate + L-Glutamate (R00694, EC 2.6.1.1, 2.6.1.9). Catalysed by aspartate aminotransferase: Ctha_1198; histidinol-phosphate aminotransferase: Ctha_0158.
Prephenate <=> 3-(4-Hydroxyphenyl)pyruvate. Prephenate + NAD+ <=> 3-(4-Hydroxyphenyl)pyruvate + CO2 + NADH + H+ (R01728, EC 1.3.1.12). Catalysed by prephenate dehydrogenase: Ctha_1130.
Succinate semialdehyde <=> Succinate. Succinate semialdehyde + NAD+ + H2O <=> Succinate + NADH + H+ (R00713, EC 1.2.1.16). Catalysed by succinate-semialdehyde dehydrogenase / glutarate-semialdehyde dehydrogenase: Ctha_2316.
